1338035.3 (emmamglass/Bacterial_Pathogens_GENRE_Database): Amino sugar and nucleotide sugar metabolism
Organism: Campylobacter jejuni 32488
21 reactions and 21 genes.
The model file names no subsystems; reactions are grouped by the subsystem or pathway that their identifiers have in BiGG, VMH, KEGG or MetaCyc, so a group may be only a fragment of its pathway.
Gene identifiers with a prefix, such as roc:HF520_08005, appear to be sequence matches in KEGG and can belong to other species.

1. [1,4-(N-Acetyl-beta-D-glucosaminyl)]n glycanohydrolase (rxn06152_c), EC 3.2.1.14
   H2O <-> N-Acetyl-D-glucosaminide  (cytosol)
   Genes: roc:HF520_08005

2. [1,4-(N-Acetyl-beta-D-glucosaminyl)]n glycanohydrolase (rxn15160_c), EC 3.2.1.14
   H2O -> N-Acetyl-beta-D-glucosamine  (cytosol)
   Genes: roc:HF520_08005

3. chitobiose N-acetylglucosaminohydrolase (rxn15005_c), EC 3.2.1.52
   Chitobiose + H2O <-> 2 N-Acetyl-beta-D-glucosamine  (cytosol)
   Genes: gdj:Gdia_1396

4. phosphoenolpyruvate:N-acetyl-D-mannosamine C-(1-carboxyvinyl)transferase (phosphate-hydrolysing, 2-carboxy-2-oxoethyl-forming) (rxn15255_c), EC 2.5.1.56
   N-Acetyl-D-mannosamine + H2O + Phosphoenolpyruvate -> 5-acetamido-3,5-dideoxy-D-glycero-beta-D-galacto-non-2-ulopyranosonate + Phosphate  (cytosol)
   Genes: edw:QY76_14240 or cjz:M635_01405

5. CTP:N-acetylneuraminate cytidylyltransferase (rxn15146_c), EC 2.7.7.43
   5-acetamido-3,5-dideoxy-D-glycero-beta-D-galacto-non-2-ulopyranosonate + CTP -> CMP-N-acetylneuraminate + PPi + H+  (cytosol)
   Genes: cji:CJSA_1085 or cje:Cj1143

6. Phosphoenolpyruvate:N-Acetyl-D-Mannosamine-6-Phosphate C-(1-Carboxyvinyl)Transferase (Phosphate-Hydrolysing, 2-Carboxy-2-Oxoethyl-Forming) (rxn03064_c), EC 2.5.1.56, 2.5.1.57
   N-Acetylmannosamine 6-phosphate + H2O + Phosphoenolpyruvate -> N-Acetylneuraminate 9-phosphate + Phosphate  (cytosol)
   Genes: edw:QY76_14240 or cjz:M635_01405

7. acetyl-CoA:UDP-4-amino-4,6-dideoxy-N-acetyl-beta-L-altrosamine 4-N-acetyltransferase (rxn16683_c), EC 2.3.1.-, 2.3.1.202
   Acetyl-CoA + UDP-2-acetamido-4-amino-2,4,6-trideoxy-beta-L-altrose -> UDP-2,4-bis(acetamido)-2,4,6-trideoxy-beta-L-altropyranose + CoA + H+  (cytosol)
   Genes: cjj:CJJ81176_1330

8. UDP-2,4-bis(acetamido)-2,4,6-trideoxy-beta-L-altropyranose hydrolase (rxn16675_c), EC 3.6.1.57
   UDP-2,4-bis(acetamido)-2,4,6-trideoxy-beta-L-altropyranose + H2O <-> 2,4-Bis(acetamido)-2,4,6-trideoxy-beta-L-altropyranose + UDP  (cytosol)
   Genes: cje:Cj1312

9. phosphoenolpyruvate:2,4-bis(acetylamino)-2,4,6-trideoxy-beta-L-altropyranose transferase (phosphate-hydrolysing, 2,7-acetylamino-transfering, 2-carboxy-2-oxoethyl-forming) (rxn16682_c), EC 2.5.1.97
   H2O + Phosphoenolpyruvate + 2,4-Bis(acetamido)-2,4,6-trideoxy-beta-L-altropyranose -> 5,7-Bis(acetylamino)-3,5,7,9-tetradeoxy-L-glycero-alpha-L-manno-2-nonulopyranosonic acid + Phosphate  (cytosol)
   Genes: cjz:M635_02275

10. CTP:pseudaminate cytidylyltransferase (rxn16684_c), EC 2.7.7.81
   5,7-Bis(acetylamino)-3,5,7,9-tetradeoxy-L-glycero-alpha-L-manno-2-nonulopyranosonic acid + CTP -> CMP-5,7-diacetamido-3,5,7,9-tetradeoxy-L-glycero-alpha-L-manno-non-2-ulopyranosonate + PPi + H+  (cytosol)
   Genes: cjz:M635_02245

11. Phosphoglucosamine Mutase (rxn32450_c), EC 5.4.2.10
   D-Glucosamine phosphate <-> D-Glucosamine1-phosphate  (cytosol)
   Genes: cjn:ICDCCJ07001_328

12. Glucosamine-1-Phosphate N-Acetyltransferase (rxn30020_c), EC 2.3.1.157
   Acetyl-CoA + D-Glucosamine1-phosphate -> CoA + H+ + N-Acetyl-D-glucosamine1-phosphate  (cytosol)
   Genes: cjl:PJ17_03970

13. Udp-N-Acetylglucosamine Diphosphorylase (rxn30068_c), EC 2.7.7.23
   N-Acetyl-D-glucosamine1-phosphate + UTP <-> PPi + UDP-N-acetylglucosamine  (cytosol)
   Genes: cjl:PJ17_03970

14. Phosphoenolpyruvate:Udp-N-Acetyl-D-Glucosamine 1-Carboxyvinyl-Transferase (rxn00461_c), EC 2.5.1.7
   UDP-N-acetylglucosamine + Phosphoenolpyruvate -> UDP-N-acetylglucosamine enolpyruvate + Phosphate  (cytosol)
   Genes: cji:CJSA_0813

15. UDP-N-acetylmuramate:NADP+ oxidoreductase (rxn02285_c), EC 1.1.1.158, 1.3.1.98
   NADP + UDP-MurNAc <-> NADPH + H+ + UDP-N-acetylglucosamine enolpyruvate  (cytosol)
   Genes: cjz:M635_04090

16. UDP-N-acetylmuramate:NADP+ oxidoreductase (rxn02284_c), EC 1.1.1.158, 1.3.1.98
   UDP-MurNAc + NAD <-> NADH + H+ + UDP-N-acetylglucosamine enolpyruvate  (cytosol)
   Genes: cjz:M635_04090

17. Udp-N-Acetylglucosamine Hydro-Lyase (Inverting; Udp-2-Acetamido-2,6-Dideoxy-Beta-L-Arabino-Hexos-4-Ulose-Forming) (rxn16543_c), EC 4.2.1.115
   UDP-N-acetylglucosamine -> UDP-2-acetamido-2,6-dideoxy-beta-L-arabino-4-hexulose + H2O  (cytosol)
   Genes: samy:DB32_004138 or cjz:M635_02160

18. Udp-4-Amino-4,6-Dideoxy-N-Acetyl-Beta-L-Altrosamine:2-Oxoglutarate Aminotransferase (rxn16666_c), EC 2.6.1.92
   UDP-2-acetamido-4-amino-2,4,6-trideoxy-beta-L-altrose + 2-Oxoglutarate <-> UDP-2-acetamido-2,6-dideoxy-beta-L-arabino-4-hexulose + L-Glutamate  (cytosol)
   Genes: cjz:M635_02165 or psyt:DSAG12_01861

19. rxn07474 (rxn07474_c), EC 2.6.1.87, 2.6.1.92
   UDP-L-Ara4O + L-Glutamate <-> UDP-L-Ara4N + 2-Oxoglutarate  (cytosol)
   Genes: hpak:JT17_03390 or arg:QT11_C0001G0506

20. UDP-N-acetyl-D-glucosamine 2-epimerase (rxn00297_c), EC 5.1.3.14
   UDP-N-acetylglucosamine <-> UDP-N-acetyl-D-mannosamine  (cytosol)
   Genes: gka:GK3126

21. Ctp:N-Glycoloylneuraminate Cytidylyltransferase (rxn02943_c), EC 2.7.7.43
   NeuNGc + CTP -> CMP-NeuNGc + PPi + H+  (cytosol)
   Genes: cji:CJSA_1085 or cje:Cj1143

Genes: cjz:M635_02165, psyt:DSAG12_01861, roc:HF520_08005, gdj:Gdia_1396, hpak:JT17_03390, arg:QT11_C0001G0506, edw:QY76_14240, cjz:M635_01405, cjj:CJJ81176_1330, cjn:ICDCCJ07001_328, cji:CJSA_0813, samy:DB32_004138, cjz:M635_02160, cji:CJSA_1085, cje:Cj1143, cje:Cj1312, gka:GK3126, cjz:M635_02245, cjz:M635_02275, cjl:PJ17_03970, cjz:M635_04090